One subsystem of C_comes_ATCC27758 (cumbof/muODE), a genome-scale metabolic model of an organism or community that the file does not name: 7 reactions and 2 genes.

- 2-Oxoglutarate + L-Aspartate ⇌ L-Glutamate + Oxaloacetate in the cytosol. L-Aspartate:2-oxoglutarate aminotransferase (EC 2.6.1.1, 2.6.1.57, 2.6.1.27), encoded by NZ_DS499516_1_95 or NZ_DS499539_1_54.
- 2-Oxoglutarate + L-Phenylalanine ⇌ L-Glutamate + Phenylpyruvate in the cytosol. L-Phenylalanine:2-oxoglutarate aminotransferase (EC 2.6.1.1, 2.6.1.57, 2.6.1.27), encoded by NZ_DS499516_1_95 or NZ_DS499539_1_54.
- 2-Oxoglutarate + L-Tyrosine ⇌ L-Glutamate + p-hydroxyphenylpyruvate in the cytosol. L-Tyrosine:2-oxoglutarate aminotransferase (EC 2.6.1.1, 2.6.1.57, 2.6.1.27), encoded by NZ_DS499516_1_95 or NZ_DS499539_1_54.
- 2-Oxoglutarate + L-Cysteine ⇌ L-Glutamate + Mercaptopyruvate in the cytosol. L-Cysteine:2-oxoglutarate aminotransferase (EC 2.6.1.1, 2.6.1.57, 2.6.1.27), encoded by NZ_DS499516_1_95 or NZ_DS499539_1_54.
- 2-Oxoglutarate + L-Cysteate ⇌ L-Glutamate + 3-Sulfopyruvate in the cytosol. L-Cysteate:2-oxoglutarate aminotransferase (EC 2.6.1.1, 2.6.1.57, 2.6.1.27), encoded by NZ_DS499516_1_95 or NZ_DS499539_1_54.
- 2-Oxoglutarate + 3-Sulfinoalanine ⇌ L-Glutamate + 3-Sulfinopyruvate in the cytosol. 3-Sulfino-L-alanine:2-oxoglutarate aminotransferase (EC 2.6.1.1, 2.6.1.57, 2.6.1.27), encoded by NZ_DS499516_1_95 or NZ_DS499539_1_54.
- 2-Oxoglutarate + (2S,4R)-2-amino-4-hydroxypentanedioate ⇌ L-Glutamate + (2R)-2-hydroxy-4-oxopentanedioate in the cytosol. L-erythro-4-Hydroxyglutamate:2-oxoglutarate aminotransferase (EC 2.6.1.1, 2.6.1.57, 2.6.1.27), encoded by NZ_DS499516_1_95 or NZ_DS499539_1_54.

Subsystem: (R)-cysteate degradation